De Novo Triacylglycerol Biosynthesis TG(20:2(11Z,14Z)/16:1(9Z)/20:3(8Z,11Z,14Z)) (SMP0034559, PW035461)

Organism: Homo sapiens
Category: Metabolic

Summary
A triglyceride (TG, triacylglycerol, TAG, or triacylglyceride) is an ester derived from glycerol and three fatty acids. Triglycerides are the main constituents of body fat in humans and other animals, as well as vegetable fat. They are also present in the blood to enable the bidirectional transference of adipose fat and blood glucose from the liver, and are a major component of human skin oils. (Wikipedia) De novo biosynthesis of triglycerides is also known as the phosphatidic acid pathway, and it is mainly associated with the liver and adipose tissue. All membrane-localized enzymes are coloured dark green in the image. First, dihydroxyacetone phosphate (or glycerone phosphate) from glycolysis is used by the cytosolic enzyme glycerol-3-phosphate dehydrogenase [NAD(+)] to synthesize sn-glycerol 3-phosphate. Second, the mitochondrial outer membrane enzyme glycerol-3-phosphate acyltransferase esterifies an acyl-group to the sn-1 position of sn-glycerol 3-phosphate to form 1-acyl-sn-glycerol 3-phosphate (lysophosphatidic acid or LPA). The next three steps are localized to the endoplasmic reticulum membrane. The enzyme 1-acyl-sn-glycerol-3-phosphate acyltransferase converts LPA into phosphatidic acid (1,2-diacyl-sn-glycerol 3-phosphate) by esterifying an acyl-group to the sn-2 position of the glycerol backbone. Next, magnesium-dependent phosphatidate phosphatase catalyzes the conversion of phosphatidic acid into diacylglycerol. Last, the enzyme diacylglycerol O-acyltransferase synthesizes triacylglycerol from diacylglycerol and a fatty acyl-CoA.

Steps
1. NADH + Dihydroxyacetone phosphate + Hydrogen Ion => NAD + Glycerol 3-phosphate; catalyst: Glycerol-3-phosphate dehydrogenase [NAD(+)], cytoplasmic (GPD1)
2. Eicosadienoyl-CoA + Glycerol 3-phosphate => Coenzyme A + LPA(20:2(11Z,14Z)/0:0); catalyst: Glycerol-3-phosphate acyltransferase 1, mitochondrial (GPAM)
3. Palmitoleyl-CoA + LPA(20:2(11Z,14Z)/0:0) => Coenzyme A + PA(20:2(11Z,14Z)/16:1(9Z)); catalyst: 1-acyl-sn-glycerol-3-phosphate acyltransferase alpha (AGPAT1)
4. Water + PA(20:2(11Z,14Z)/16:1(9Z)) => DG(20:2(11Z,14Z)/16:1(9Z)/0:0) + Phosphate; catalyst: Phosphatidate phosphatase LPIN1 (LPIN1)
5. Dihomo-gamma-Linolenoyl-CoA + DG(20:2(11Z,14Z)/16:1(9Z)/0:0) => Coenzyme A + TG(20:2(11Z,14Z)/16:1(9Z)/20:3(8Z,11Z,14Z)); catalyst: Diacylglycerol O-acyltransferase 1 (DGAT1)

Linked pathways
Glycolysis via Dihydroxyacetone phosphate

Proteins
Glycerol-3-phosphate acyltransferase 1, mitochondrial (GPAM, Q9HCL2); Glycerol-3-phosphate dehydrogenase [NAD(+)], cytoplasmic (GPD1, P21695); 1-acyl-sn-glycerol-3-phosphate acyltransferase alpha (AGPAT1, Q99943); Diacylglycerol O-acyltransferase 1 (DGAT1, O75907); Phosphatidate phosphatase LPIN1 (LPIN1, Q14693)

Metabolites
Coenzyme A; DG(20:2(11Z,14Z)/16:1(9Z)/0:0); Dihomo-gamma-Linolenoyl-CoA; Dihydroxyacetone phosphate; Eicosadienoyl-CoA; Glycerol 3-phosphate; Hydrogen Ion; LPA(20:2(11Z,14Z)/0:0); NAD; NADH; PA(20:2(11Z,14Z)/16:1(9Z)); Palmitoleyl-CoA; Phosphate; TG(20:2(11Z,14Z)/16:1(9Z)/20:3(8Z,11Z,14Z)); Water

References
PMID 18238778, PMID 21873652, PMID 16214399, PMID 8944226, PMID 24549054, PMID 7772607, PMID 14702039, PMID 17974005